A KEGG organism pathway
Organism: Pseudomonas putida DLL-E4 (Prokaryotes > Bacteria > other Gammaproteobacteria > Pseudomonas)
Projected from a reference pathway through KEGG orthologs, so not all of it need apply to this organism.

Reactions:
N6-Hydroxy-L-lysine => N6-Acetyl-N6-hydroxy-L-lysine. Acetyl-CoA + N6-Hydroxy-L-lysine <=> CoA + N6-Acetyl-N6-hydroxy-L-lysine (R03168, EC 2.3.1.102). Catalysed by acetyl CoA:N6-hydroxylysine acetyl transferase: DW66_4076.
Links L-Aspartate 4-semialdehyde and L-2,4-Diaminobutanoate. L-Glutamate + L-Aspartate 4-semialdehyde <=> 2-Oxoglutarate + L-2,4-Diaminobutanoate (R06977, EC 2.6.1.76). Catalysed by diaminobutyrate-2-oxoglutarate transaminase: DW66_4060.

The pathway described above: Biosynthesis of various siderophores - Pseudomonas putida DLL-E4
KEGG pathway ppud00975
Class: Metabolism > Biosynthesis of other secondary metabolites
